One subsystem of Phenylobacterium-zucineum (paromita98/RECONSTRUCTION-OF-GENOME-SCALE-METABOLIC-MODEL), a genome-scale metabolic model of Phenylobacterium zucineum: 58 reactions and 26 genes.

- NAD + L-Malate ⇌ H+ + NADH + Oxaloacetate in the cytosol. (S)-malate:NAD+ oxidoreductase (EC 1.1.1.37), encoded by NC_011144_1_141459_142436.
- L-Malate ⇌ H2O + Fumarate in the cytosol. (S)-malate hydro-lyase (fumarate-forming) (EC 4.2.1.2), encoded by NC_011143_1_83157_81904 or NC_011144_1_864980_863595.
- Fumarate + Menaquinol 8 → Succinate + Menaquinone 8 in the cytosol. fumarate reductase (EC 1.3.5.1), encoded by NC_011144_1_209080_210864 or NC_011144_1_210980_211666.
- ATP + CoA + Succinate ⇌ ADP + Phosphate + Succinyl-CoA in the cytosol. Succinate:CoA ligase (ADP-forming) (EC 6.2.1.5), encoded by NC_011144_1_146943_148133 and NC_011144_1_148147_149016.
- Fumarate [cytosol] + mql7 [extracellular space] ⇌ Succinate [cytosol] + Menaquinone 7 [extracellular space]. succinate dehydrogenase (menaquinol 7:0 proton) (EC 1.3.5.1), encoded by NC_011144_1_209080_210864 or NC_011144_1_210980_211666.
- Fumarate + 2-Demethylmenaquinol 8 → Succinate + 2-Demethylmenaquinone 8 in the cytosol. fumarate reductase (EC 1.3.5.1), encoded by NC_011144_1_209080_210864 or NC_011144_1_210980_211666.
- Fumarate + Menaquinol6 → Succinate + Menaquinone6 in the cytosol. fumarate reductase (EC 1.3.5.1, 1.3.5.4), encoded by NC_011144_1_209080_210864 or NC_011144_1_210980_211666.
- Fumarate [cytosol] + methymenaquinol 7 [extracellular space] → Succinate [cytosol] + methylmenaquinone 7 [extracellular space]. succinate dehydrogenase (methylmenaquinol 7: 0proton) (EC 1.3.5.1), encoded by NC_011144_1_209080_210864 or NC_011144_1_210980_211666.
- NAD + (S)-3-Hydroxybutyryl-CoA ⇌ H+ + NADH + Acetoacetyl-CoA in the cytosol. (S)-3-Hydroxybutanoyl-CoA:NAD+ oxidoreductase (EC 1.1.1.35), encoded by NC_011144_1_3649523_3651433.
- 2 Acetyl-CoA ⇌ CoA + Acetoacetyl-CoA in the cytosol. Acetyl-CoA:acetyl-CoA C-acetyltransferase (EC 2.3.1.9), encoded by NC_011144_1_1249111_1247864 or NC_011144_1_2245783_2244569 or NC_011144_1_2677146_2675965 or NC_011144_1_2871891_2870728 or NC_011144_1_3651534_3652730 or NC_011144_1_438655_439815 or NC_011144_1_840349_839177.
- H+ + ATP + CoA + Itaconate ⇌ ADP + Phosphate + Itaconyl-CoA in the cytosol. Itaconate:CoA ligase (ADP-forming) (EC 6.2.1.5), encoded by NC_011144_1_146943_148133 and NC_011144_1_148147_149016.
- 3-Hydroxypropanoyl-CoA ⇌ H2O + Acrylyl-CoA in the cytosol. 3-Hydroxypropionyl-CoA hydro-lyase (EC 4.2.1.17), encoded by NC_011144_1_3649514_3651364.
- 3-Hydroxyisovaleryl-CoA ⇌ H+ + H2O + Dimethylacryloyl-CoA in the cytosol. 3-Hydroxyisopentyl-CoA hydro-lyase (EC 4.2.1.17), encoded by NC_011144_1_3649514_3651364.
- (S)-3-Hydroxydodecanoyl-CoA ⇌ H2O + (2E)-Dodecenoyl-CoA in the cytosol. (S)-3-Hydroxydodecanoyl-CoA hydro-lyase (EC 4.2.1.17), encoded by NC_011144_1_3649514_3651364.
- 2-methyl-3-hydroxy-butyryl-CoA ⇌ H2O + Tiglyl-CoA in the cytosol. (2S,3S)-3-Hydroxy-2-methylbutanoyl-CoA hydro-liase (EC 4.2.1.17), encoded by NC_011144_1_3649514_3651364.
- H+ + H2O + Tiglyl-CoA ⇌ 3-Hydroxy-2-methyl-butyryl-CoA in the cytosol. Enoyl-CoA-hydratase-1 (EC 4.2.1.17), encoded by NC_011144_1_3649514_3651364.
- H2O + Methacrylyl-CoA ⇌ (S)-3-Hydroxyisobutyryl-CoA in the cytosol. (S)-3-Hydroxyisobutyryl-CoA hydro-lyase (EC 4.2.1.17), encoded by NC_011144_1_3649514_3651364.
- NAD + (S)-3-Hydroxyhexadecanoyl-CoA ⇌ H+ + NADH + 3-Oxopalmitoyl-CoA in the cytosol. (S)-3-Hydroxyhexadecanoyl-CoA:NAD+ oxidoreductase (EC 1.1.1.35), encoded by NC_011144_1_3649523_3651433.
- (S)-3-Hydroxyhexadecanoyl-CoA ⇌ H2O + (2E)-Hexadecenoyl-CoA in the cytosol. (S)-3-Hydroxyhexadecanoyl-CoA hydro-lyase (EC 4.2.1.17), encoded by NC_011144_1_3649514_3651364.
- NAD + (S)-3-Hydroxydodecanoyl-CoA ⇌ H+ + NADH + 3-Oxododecanoyl-CoA in the cytosol. (S)-3-Hydroxydodecanoyl-CoA:NAD+ oxidoreductase (EC 1.1.1.35), encoded by NC_011144_1_3649523_3651433.
- NAD + (S)-Hydroxydecanoyl-CoA ⇌ H+ + NADH + 3-Oxodecanoyl-CoA in the cytosol. (S)-Hydroxydecanoyl-CoA:NAD+ oxidoreductase (EC 1.1.1.35), encoded by NC_011144_1_3649523_3651433.
- (S)-Hydroxydecanoyl-CoA ⇌ H2O + (2E)-Decenoyl-CoA in the cytosol. (S)-Hydroxydecanoyl-CoA hydro-lyase (EC 4.2.1.17), encoded by NC_011144_1_3649514_3651364.
- NAD + (S)-Hydroxyoctanoyl-CoA ⇌ H+ + NADH + 3-Oxooctanoyl-CoA in the cytosol. (S)-Hydroxyoctanoyl-CoA:NAD+ oxidoreductase (EC 1.1.1.35), encoded by NC_011144_1_3649523_3651433.
- (S)-Hydroxyoctanoyl-CoA ⇌ H2O + (2E)-Octenoyl-CoA in the cytosol. (S)-Hydroxyoctanoyl-CoA hydro-lyase (EC 4.2.1.17), encoded by NC_011144_1_3649514_3651364.
- NAD + (S)-Hydroxyhexanoyl-CoA ⇌ H+ + NADH + 3-Oxohexanoyl-CoA in the cytosol. (S)-Hydroxyhexanoyl-CoA:NAD+ oxidoreductase (EC 1.1.1.35), encoded by NC_011144_1_3649523_3651433.
- Acetyl-CoA + Butyryl-CoA ⇌ CoA + 3-Oxohexanoyl-CoA in the cytosol. butanoyl-CoA:acetyl-CoA C-butanoyltransferase (EC 2.3.1.9, 2.3.1.16), encoded by NC_011144_1_3651537_3652730 or NC_011144_1_438649_439815.
- (S)-Hydroxyhexanoyl-CoA ⇌ H2O + (2E)-Hexenoyl-CoA in the cytosol. (S)-Hydroxyhexanoyl-CoA hydro-lyase (EC 4.2.1.17), encoded by NC_011144_1_3649514_3651364.
- NAD + 3alpha,7alpha,24-Trihydroxy-5beta-cholestanoyl-CoA ⇌ H+ + NADH + 3alpha,7alpha-Dihydroxy-5beta-24-oxocholestanoyl-CoA in the cytosol. 3alpha,7alpha,24-trihydroxy-5beta-cholestanoyl-CoA:NAD+ oxidoreductase (EC 1.1.1.35), encoded by NC_011144_1_3649523_3651433.
- NAD + 3alpha,7alpha,12alpha,24-Tetrahydroxy-5beta-cholestanoyl-CoA ⇌ H+ + NADH + 3alpha,7alpha,12alpha-Trihydroxy-5beta-24-oxocholestanoyl-CoA in the cytosol. 3alpha,7alpha,12alpha,24-tetrahydroxy-5beta-cholestanoyl-CoA:NAD+ oxidoreductase (EC 1.1.1.35), encoded by NC_011144_1_3649523_3651433.
- NAD + (24R,25R)-3alpha,7alpha,12alpha,24-Tetrahydroxy-5beta-cholestan-26- oyl-CoA ⇌ H+ + NADH + 3alpha,7alpha,12alpha-Trihydroxy-5beta-24-oxocholestanoyl-CoA in the cytosol. 3alpha,7alpha,12alpha,24-tetrahydroxy-5beta-cholestanoyl-CoA:NAD+ oxidoreductase (EC 1.1.1.35), encoded by NC_011144_1_3649523_3651433.
- NAD + (Hydroxymethylphenyl)succinyl-CoA ⇌ H+ + NADH + Benzoylsuccinyl-CoA in the cytosol. (3S)-3-Hydroxyacyl-CoA:NAD+ oxidoreductase (EC 1.1.1.35), encoded by NC_011144_1_3649523_3651433.
- H2O + cis-2-Methyl-5-isopropylhexa-2,5-dienoyl-CoA ⇌ 3-Hydroxy-2,6-dimethyl-5-methylene-heptanoyl-CoA in the cytosol. cis-2-Methyl-5-isopropylhexa-2,5-dienoyl-CoA hydro-lyase (EC 4.2.1.17), encoded by NC_011144_1_3649514_3651364.
- H2O + trans-2-Methyl-5-isopropylhexa-2,5-dienoyl-CoA ⇌ 3-Hydroxy-2,6-dimethyl-5-methylene-heptanoyl-CoA in the cytosol. trans-2-Methyl-5-isopropylhexa-2,5-dienoyl-CoA hydro-lyase (EC 4.2.1.17), encoded by NC_011144_1_3649514_3651364.
- H+ + NADH + 3-Oxoadipyl-CoA → NAD + (3S)-3-Hydroxyadipyl-CoA in the cytosol. (S)-3-hydroxyacyl-CoA:NAD+ oxidoreductase (EC 1.1.1.35), encoded by NC_011144_1_3649523_3651433.
- H2O + 5-Carboxy-2-pentenoyl-CoA ⇌ H+ + (3S)-3-Hydroxyadipyl-CoA in the cytosol. (3S)-3-hydroxyacyl-CoA hydro-lyase (EC 4.2.1.17), encoded by NC_011144_1_3649514_3651364.
- NAD + (S)-3-Hydroxyacyl-CoA ⇌ H+ + NADH + 3-Oxoacyl-CoA in the cytosol. (3S)-3-Hydroxyacyl-CoA:NAD+ oxidoreductase (EC 1.1.1.35), encoded by NC_011144_1_3649523_3651433.
- (S)-3-Hydroxyacyl-CoA ⇌ H2O + trans-2-Enoyl-CoA in the cytosol. (3S)-3-Hydroxyacyl-CoA hydro-lyase (EC 4.2.1.17), encoded by NC_011144_1_3649514_3651364.
- (R)-3-Hydroxyacyl-CoA ⇌ H2O + cis-2,3-Dehydroacyl-CoA in the cytosol. (3R)-3-Hydroxyacyl-CoA hydro-lyase (EC 4.2.1.17), encoded by NC_011144_1_3649514_3651364.
- H+ + NADH + 3-Oxotetradecanoyl-CoA → NAD + (S)-3-Hydroxytetradecanoyl-CoA in the cytosol. (S)-3-Hydroxytetradecanoyl-CoA:NAD+ oxidoreductase (EC 1.1.1.35), encoded by NC_011144_1_3649523_3651433.
- (S)-3-Hydroxytetradecanoyl-CoA ⇌ H2O + (2E)-Tetradecenoyl-CoA in the cytosol. (S)-3-Hydroxytetradecanoyl-CoA hydro-lyase (EC 4.2.1.17), encoded by NC_011144_1_3649514_3651364.
- 3-Hydroxy-OPC8-CoA ⇌ H2O + trans-2-Enoyl-OPC8-CoA in the cytosol. rxn07679 (EC 4.2.1.17), encoded by NC_011144_1_3649514_3651364.
- NAD + 3-Hydroxy-OPC8-CoA ⇌ H+ + NADH + 3-Oxo-OPC8-CoA in the cytosol. rxn07680 (EC 1.1.1.35), encoded by NC_011144_1_3649523_3651433.
- 3-Hydroxy-OPC6-CoA ⇌ H2O + trans-2-Enoyl-OPC6-CoA in the cytosol. rxn07683 (EC 4.2.1.17), encoded by NC_011144_1_3649514_3651364.
- NAD + 3-Hydroxy-OPC6-CoA ⇌ H+ + NADH + 3-Oxo-OPC6-CoA in the cytosol. rxn07684 (EC 1.1.1.35), encoded by NC_011144_1_3649523_3651433.
- 3-Hydroxy-OPC4-CoA ⇌ H2O + trans-2-Enoyl-OPC4-CoA in the cytosol. rxn07687 (EC 4.2.1.17), encoded by NC_011144_1_3649514_3651364.
- NAD + 3-Hydroxy-OPC4-CoA ⇌ H+ + NADH + 3-Oxo-OPC4-CoA in the cytosol. rxn07688 (EC 1.1.1.35), encoded by NC_011144_1_3649523_3651433.
- H2O + (2E)-5-Methylhexa-2,4-dienoyl-CoA ⇌ 3-Hydroxy-5-methylhex-4-enoyl-CoA in the cytosol. 3-hydroxy-5-methylhex-4-enoyl-CoA hydro-lyase (EC 4.2.1.17), encoded by NC_011144_1_3649514_3651364.
- NAD + 3-Hydroxy-5-methylhex-4-enoyl-CoA ⇌ H+ + NADH + 5-Methyl-3-oxo-4-hexenoyl-CoA in the cytosol. 3-hydroxy-5-methylhex-4-enoyl-CoA:NAD+ oxidoreductase (EC 1.1.1.35), encoded by NC_011144_1_3649523_3651433.
- (S)-3-Hydroxyoctadecanoyl-CoA ⇌ H2O + (2E)-Octadecenoyl-CoA in the cytosol. 3-hydroxyacyl-CoA dehydratase (3-hydroxyoctadecanoyl-CoA) (EC 4.2.1.17), encoded by NC_011144_1_3649514_3651364.
- NAD + (S)-3-Hydroxyoctadecanoyl-CoA → H+ + NADH + 3-Oxostearoyl-CoA in the cytosol. 3-hydroxyacyl-CoA dehydrogenase (3-oxooctadecanoyl-CoA) (EC 1.1.1.35), encoded by NC_011144_1_3649523_3651433.
- H+ + H2O + Methacrylyl-CoA ⇌ 3-Hydroxyisobutyryl-CoA in the cytosol. Enoyl-CoA hydratase (EC 4.2.1.17), encoded by NC_011144_1_3649514_3651364.
- NAD + (2R)-3-hydroxy-2-methylpropanoate ⇌ H+ + NADH + (2S)-2-methyl-3-oxopropanoate in the cytosol. 3-Hydroxy-2-methylpropanoate:NAD+ oxidoreductase (EC 1.1.1.35), encoded by NC_011144_1_3649523_3651433 or NC_011144_1_1883576_1882701.
- ATP + CoA + 4-Hydroxybutanoate → H+ + AMP + PPi + 4-Hydroxybutyryl-CoA in the cytosol. 4-hydroxybutyrate:CoA ligase (AMP-forming) (EC 6.2.1.40), encoded by NC_011144_1_3138347_3136767.
- Pyruvate + H2O + ATP → 3 H+ + Phosphate + AMP + Phosphoenolpyruvate in the cytosol. ATP:pyruvate,water phosphotransferase (EC 2.7.9.2), encoded by NC_011143_1_232138_234459 or NC_011144_1_467300_469651.
- CO2 + H2O + Phosphoenolpyruvate → H+ + Phosphate + Oxaloacetate in the cytosol. phosphate:oxaloacetate carboxy-lyase (adding phosphate;phosphoenolpyruvate-forming) (EC 4.1.1.31), encoded by NC_011143_1_104221_106860 or NC_011144_1_1323827_1326484.
- CO2 + H+ + Acetyl-CoA + 2 Reducedferredoxin ⇌ Pyruvate + CoA + 2 Oxidizedferredoxin in the cytosol. pyruvate ferredoxin oxidoreductase (EC 1.2.7.1), encoded by NC_011143_1_150531_147004.
- Pyruvate + 2 H+ + CoA + FMN → CO2 + Acetyl-CoA + FMNH2 in the cytosol. PDH2 (EC 1.2.7.1, 1.2.7.2), encoded by NC_011143_1_150531_147004.
- CoA + 2-Oxobutyrate + 2 Oxidizedferredoxin → CO2 + H+ + Propionyl-CoA + 2 Reducedferredoxin in the cytosol. 2-oxobutanoate:ferredoxin 2-oxidoreductase (CoA-propionylating) (EC 1.2.7.1, 1.2.7.2), encoded by NC_011143_1_152182_150575.

Subsystem: CARBOX-HYDROX-BUT-CYC